Reactions with no subsystem in Alkaliphilus metalliredigens (strain QYMF) (part 1 of 5)
Subsystem of Path2Models BMID000000141842, a genome-scale metabolic model of Alkaliphilus metalliredigens (strain QYMF). It holds 659 reactions and 514 genes.

- C15814 <=> C15815 in the intracellular. R07462 (EC 2.7.7.73), encoded by Amet_4236. KEGG R07462.
- 2-iminoacetate + C15815 + L-tyrosine zwitterion <=> 4-methyl-5-(2-phosphonatooxyethyl)thiazole(2-) in the intracellular. R07465, encoded by Amet_4235. KEGG R07465.
- 4-methyl-5-(2-phosphonatooxyethyl)thiazole(2-) <=> C15815 + 1-deoxy-D-xylulose 5-phosphate(2-) + L-tyrosine zwitterion in the intracellular. R07464, encoded by Amet_4235 or Amet_4105 or Amet_4234. KEGG R07464.
- 1-methylthio-xylulose 5-phosphate: C6H11O7PS + 2 H(+) <=> 1-deoxy-D-xylulose 5-phosphate(2-) + methanethiol in the intracellular. RXN-14007, no gene assigned.
- H(+) + acetate + L-methionine zwitterion <=> methanethiol + O-acetyl-L-homoserine zwitterion in the intracellular. O-acetyl-L-homoserine:methanethiol 3-amino-3-carboxypropyltransferase (EC 2.5.1.49, 4.2.99.10), encoded by MetaCyc_GI5P_3429_MONOMER. KEGG R00651.
- 2-iminoacetate + 1-deoxy-D-xylulose 5-phosphate(2-) + a thiocarboxy-adenylated-[ThiS-Protein] <=> a ThiS sulfur-carrier protein + 2 H2O + (R,Z)- 2-(2-carboxy-4-methylthiazol-5(2H)-ylidene)ethyl phosphate in the intracellular. MNXR24802_i (EC 2.8.1.10), no gene assigned.
- diphosphate(3-) + a carboxy-adenylated-[ThiS sulfur-carrier protein] <=> a ThiS sulfur-carrier protein + ATP in the intracellular. MNXR24017_i (EC 2.7.7.73), no gene assigned.
- 2 H(+) + 2-Methyl-4-amino-5-hydroxymethylpyrimidine diphosphate + (R,Z)- 2-(2-carboxy-4-methylthiazol-5(2H)-ylidene)ethyl phosphate <=> diphosphate(3-) + CO(2) + thiamine(1+) monophosphate(2-) in the intracellular. MNXR62641_i (EC 2.5.1.3), encoded by MetaCyc_GI5P_1272_MONOMER or MetaCyc_GI5P_4286_MONOMER.
- H2O + acetyl-CoA(4-) + corrinoid <=> H(+) + CoA + CO(2) + 2 e(-) + Methyl-Co(III) corrinoid protein in the intracellular. R09317 (EC 1.2.7.4, 1.2.99.2, 2.3.1.169), encoded by Amet_2016 or Amet_2028. KEGG R09317.
- thioredoxin <=> thioredoxin disulfide + 2 e(-) in the intracellular. MNXR64198_i, no gene assigned.
- H(+) + thioredoxin + trioxidosulfanidosulfate(1-) + O-acetyl-L-serine zwitterion <=> thioredoxin disulfide + acetate + L-cysteine zwitterion + HSO(3)(-) in the intracellular. O3-acetyl-L-serine:thiosulfate 2-amino-2-carboxyethyltransferase (reducing, L-cysteine-forming) (EC 2.5.1.47, 2.5.1.49, 4.2.99.8), encoded by Amet_0056 or Amet_2233 or Amet_4112 or Amet_0057 or Amet_3376. KEGG R04859.
- citrate <=> acetate + oxaloacetate in the intracellular. citrate oxaloacetate-lyase (forming acetate from the pro-S carboxymethyl group of citrate) (EC 4.1.3.6), encoded by Amet_3223 or Amet_3224 or Amet_3225 or Amet_3409 or Amet_3410 or Amet_3411 or MetaCyc_GI5P_3277_MONOMER or MetaCyc_GI5P_3464_MONOMER or MetaCyc_GI5P_3276_MONOMER. KEGG R00362.
- 6 H2O + a [citrate-lyase] (acetyl form) <=> 6 acetate + a [citrate-lyase] (thiol form) in the intracellular. MNXR20227_i (EC 3.1.2.16), no gene assigned.
- S-acetylphosphopantotheine(2-) + a [citrate-lyase] (thiol form) <=> D-pantetheine 4'-phosphate + a [citrate-lyase] (acetyl form) in the intracellular. MNXR19391_i (EC 2.3.1.49), no gene assigned.
- acetate + ATP + a [citrate-lyase] (thiol form) <=> diphosphate(3-) + AMP + a [citrate-lyase] (acetyl form) in the intracellular. MNXR20224_i (EC 6.2.1.22), encoded by MetaCyc_GI5P_3005_MONOMER.
- oxaloacetate + a [citrate-lyase] (acetyl form) <=> a [citrate-lyase] (citryl form) in the intracellular. MNXR20228_i (EC 4.1.3.34), encoded by MetaCyc_GI5P_3277_MONOMER or MetaCyc_GI5P_3464_MONOMER or MetaCyc_GI5P_3276_MONOMER or MetaCyc_GI5P_3463_MONOMER.
- citrate + a [citrate-lyase] (acetyl form) <=> a [citrate-lyase] (citryl form) + acetate in the intracellular. MNXR20229_i (EC 2.8.3.10), encoded by MetaCyc_GI5P_3277_MONOMER or MetaCyc_GI5P_3464_MONOMER or MetaCyc_GI5P_3275_MONOMER or MetaCyc_GI5P_3276_MONOMER or MetaCyc_GI5P_3462_MONOMER.
- 2 H(+) + acetate + L-selenocysteine zwitterion <=> H(+) + O-acetyl-L-serine zwitterion + hydrogen selenide in the intracellular. O3-Acetyl-L-serine acetate-lyase (adding hydrogen sulfide) (EC 2.5.1.47), encoded by MetaCyc_GI5P_73_MONOMER or MetaCyc_GI5P_2277_MONOMER or MetaCyc_GI5P_74_MONOMER. KEGG R03601.
- H(+) + NADPH + glutathioselenol(1-) <=> NADP(+) + glutathione + hydrogen selenide in the intracellular. MNXR62703_i, no gene assigned.
- glutathione + RX <=> HX + a glutathione-toxin conjugate in the intracellular. MNXR20437_i (EC 2.5.1.18), encoded by MetaCyc_GI5P_2164_MONOMER.
- H(+) + 2,4-dinitrophenyl-S-glutathione + Cl(-) <=> 1-chloro-2,4-dinitrobenzene + glutathione in the intracellular. MNXR61974_i (EC 2.5.1.18), encoded by MetaCyc_GI5P_2164_MONOMER.
- hypoglycin A + glutathione <=> hypoglycin B + L-cysteinylglycine in the intracellular. MNXR23659_i (EC 2.3.2.2), encoded by MetaCyc_GI5P_693_MONOMER or MetaCyc_GI5P_3799_MONOMER.
- H(+) + NADPH + selenodiglutathione(2-) <=> H(+) + NADP(+) + glutathione + glutathioselenol(1-) in the intracellular. MNXR62701_i, no gene assigned.
- 3 H(+) + selenous acid + AMP + glutathione disulfide(2-) <=> 2 H(+) + adenosine 5'-phosphoselenate + 2 glutathione in the intracellular. MNXR62674_i (EC 1.8.4.9), no gene assigned.
- glutathione + 4-hydroxynon-2-enal <=> 4-hydroxy-2-nonenal-glutathione conjugate in the intracellular. MNXR63158_i (EC 2.5.1.18), encoded by MetaCyc_GI5P_2164_MONOMER.
- a quinone + NADPH <=> NADP(+) + semiquinone in the intracellular. NADPH2:quinone oxidoreductase (EC 1.6.5.5), encoded by MetaCyc_GI5P_1727_MONOMER. KEGG R02364.
- H(+) + aldehyde + NADPH <=> NADP(+) + a primary alcohol in the intracellular. primary_alcohol:NADP+ oxidoreductase (EC 1.1.1.2, 1.1.1.71), encoded by MetaCyc_GI5P_571_MONOMER or MetaCyc_GI5P_607_MONOMER or MetaCyc_GI5P_697_MONOMER or MetaCyc_GI5P_4321_MONOMER or MetaCyc_GI5P_4690_MONOMER. KEGG R00625, R07328.
- H2O + NAD(+) + a primary alcohol <=> H(+) + NADH(2-) + alkyl hydroperoxide in the intracellular. MNXR62107_i (EC 1.8.1.-), encoded by MetaCyc_GI5P_1486_MONOMER or MetaCyc_GI5P_3741_MONOMER.
- CoA + pyruvate + NAD(+) <=> NADH(2-) + CO(2) + acetyl-CoA(4-) in the intracellular. pyruvate:NAD+ 2-oxidoreductase (CoA-acetylating) (EC 1.2.1.-, 1.2.1.51, 1.2.4.1, 1.8.1.4, 2.3.1.12), encoded by Amet_0506 or Amet_0584 or Amet_1251 or Amet_1252 or Amet_1253 or Amet_1254 or Amet_1986 or Amet_2023 or Amet_2211 or Amet_3836 or MetaCyc_GI5P_2067_MONOMER. KEGG R00209.
- H(+) + acetyl-CoA(4-) + corrinoid <=> CoA + carbon monoxide(1+) + Methyl-Co(III) corrinoid protein in the intracellular. acetyl-CoA:corrinoid protein O-acetyltransferase (EC 2.3.1.169), encoded by Amet_2016 or Amet_2027 or Amet_2028. KEGG R08433.
- 5,6,7,8-tetrahydrosarcinapterin + acetyl-CoA(4-) <=> 5-methyltetrahydrosarcinapterin(4-) + CoA + carbon monoxide(1+) in the intracellular. Tetrahydrosarcinapterin + Acetyl-CoA <=> 5-Methyl-H4SPT + CoA + CO (EC 2.3.1.-), encoded by Amet_0681 or Amet_1177 or Amet_2025 or Amet_2026 or Amet_3764 or Amet_4570. KEGG R10219.
- 5,6,7,8-tetrahydrosarcinapterin + a [methyl-Co(III) corrinoid Fe-S protein] <=> 5-methyltetrahydrosarcinapterin(4-) + a [Co(I) corrinoid Fe-S protein] in the intracellular. MNXR62710_i (EC 2.1.1.245), encoded by MetaCyc_GI5P_2069_MONOMER or MetaCyc_GI5P_2070_MONOMER.
- 2 H(+) + CoA + CO(2) + 2 reduced ferredoxin + 5-methyltetrahydrosarcinapterin(4-) <=> 5,6,7,8-tetrahydrosarcinapterin + 2 oxidized ferredoxin + H2O + acetyl-CoA(4-) in the intracellular. MNXR61897_i (EC 2.1.1.-), encoded by MetaCyc_GI5P_2069_MONOMER or MetaCyc_GI5P_2070_MONOMER.
- a biotinylated [BCCP dimer] + malonyl-CoA <=> a carboxylated-biotinylated [BCCP dimer] + acetyl-CoA(4-) in the intracellular. MNXR63875_i (EC 6.4.1.2), no gene assigned.
- H(+) + a carboxylated-biotinylated [BCCP dimer] + ADP + phosphate <=> ATP + bicarbonate + a biotinylated [BCCP dimer] in the intracellular. MNXR20175_i (EC 6.3.4.14), no gene assigned.
- 2 H(+) + carbamoyl phosphate(2-) + 2 ADP + phosphate <=> NH4(+) + 2 ATP + bicarbonate in the intracellular. R07641 (EC 6.3.4.16, 6.3.5.5), encoded by MetaCyc_GI5P_3432_MONOMER or MetaCyc_GI5P_4264_MONOMER or MetaCyc_GI5P_4265_MONOMER. KEGG R07641.
- oxaloacetate + phosphate <=> bicarbonate + phosphoenolpyruvate in the intracellular. MNXR6776_i (EC 4.1.1.31), no gene assigned.
- H(+) + 3-oxo-24-(isopropanoyl)-cholest-4,24-dien-26-oyl-CoA + ADP + phosphate <=> 3-oxo-24-ethyl-cholest-4,24-dien-26-oyl-CoA + ATP + bicarbonate in the intracellular. MNXR22361_i (EC 6.4.1.-), no gene assigned.
- 3-oxo-24-ethyl-cholest-4,24-dien-26-oyl-CoA + AH2 <=> 3-oxo-24-ethyl-cholest-4-en-26-oyl-CoA + an oxidized electron acceptor in the intracellular. MNXR62687_i (EC 1.3.99.-), no gene assigned.
- 2 H(+) + 3-oxo-24-ethyl-cholest-4-en-26-oate + CoA + ATP <=> 3-oxo-24-ethyl-cholest-4-en-26-oyl-CoA + diphosphate(3-) + AMP in the intracellular. MNXR22363_i (EC 6.2.1.-), no gene assigned.
- H(+) + 2 phosphate <=> diphosphate(3-) + H2O in the intracellular. diphosphate phosphohydrolase (EC 3.6.1.1), encoded by MetaCyc_GI5P_1729_MONOMER or MetaCyc_GI5P_3628_MONOMER. KEGG R00004.
- ATP + octanoate + lipoylprotein <=> diphosphate(3-) + AMP + a [lipoyl-carrier protein] N6-octanoyl-L-lysine in the intracellular. MNXR63877_i, no gene assigned.
- an octanoyl-[acp] + lipoylprotein <=> a [lipoyl-carrier protein] N6-octanoyl-L-lysine + holo-[acyl-carrier protein] in the intracellular. MNXR63989_i (EC 2.3.1.181), encoded by MetaCyc_GI5P_4560_MONOMER.
- 2 5'-deoxyadenosine + 2 L-methionine zwitterion + a [lipoyl-carrier protein] N6-lipoyl-L-lysine <=> 2 S-adenosyl-L-methionine + a [lipoyl-carrier protein] N6-octanoyl-L-lysine + 2 hydrogen sulfide in the intracellular. MNXR63990_i (EC 2.8.1.8), encoded by MetaCyc_GI5P_4559_MONOMER.
- 3 H(+) + 5'-deoxyadenosine + formate + L-methionine zwitterion + 4-amino-2-methyl-5-phosphonatomethylpyrimidine(2-) + carbon monoxide <=> S-adenosyl-L-methionine + 5-amino-1-(5-phosphonato-D-ribosyl)imidazol-3-ium in the intracellular. MNXR57577_i (EC 4.1.99.17), encoded by MetaCyc_GI5P_4287_MONOMER.
- S-adenosyl-L-homocysteine + cobalt-precorrin-5A <=> S-adenosyl-L-methionine + cobalt-precorrin-4 in the intracellular. MNXR37817_i (EC 2.1.1.133), encoded by MetaCyc_GI5P_91_MONOMER.
- H(+) + S-adenosyl-L-methionine + cobalt-precorrin-3 <=> S-adenosyl-L-homocysteine + cobalt-precorrin-4 in the intracellular. MNXR37816_i (EC 2.1.1.131), encoded by MetaCyc_GI5P_93_MONOMER.
- S-adenosyl-L-methionine + peptidyl-glutamate <=> a protein-L-glutamate--O5-methyl-ester + S-adenosyl-L-homocysteine in the intracellular. MNXR61903_i (EC 2.1.1.80), encoded by MetaCyc_GI5P_2668_MONOMER.
- methanol + peptidyl-glutamate <=> a protein-L-glutamate--O5-methyl-ester + H2O in the intracellular. MNXR62022_i (EC 3.1.1.61), encoded by MetaCyc_GI5P_2744_MONOMER.
- H(+) + S-adenosyl-L-homocysteine + a [protein]-N5-methyl-L-glutamine <=> S-adenosyl-L-methionine + a [protein]-L-glutamine in the intracellular. MNXR24116_i, encoded by MetaCyc_GI5P_347_MONOMER.
- H2O + a [protein]-L-glutamine <=> NH4(+) + peptidyl-glutamate in the intracellular. MNXR61902_i (EC 3.5.1.44), encoded by MetaCyc_GI5P_2740_MONOMER.
- N-acetylmuramoyl-L-alanyl-D-isoglutaminyl-N-(β-D-asparatyl)-L-lysyl-D-alanine-diphosphoundecaprenyl-N-acetylglucosamine + NH4(+) <=> N-acetylmuramoyl-L-alanyl-D-isoglutaminyl-N-(β-D-asparaginyl)-L-lysyl-D-alanine-diphosphoundecaprenyl-N-acetylglucosamine + H2O in the intracellular. MNXR21402_i, no gene assigned.
- H(+) + a peptidoglycan dimer (tetrapeptide) + Undecaprenyl diphosphate <=> 2 N-acetylmuramoyl-L-alanyl-D-isoglutaminyl-N-(β-D-asparaginyl)-L-lysyl-D-alanine-diphosphoundecaprenyl-N-acetylglucosamine in the intracellular. MNXR62355_i (EC 2.4.1.129), encoded by MetaCyc_GI5P_352_MONOMER or MetaCyc_GI5P_2267_MONOMER or MetaCyc_GI5P_2518_MONOMER or MetaCyc_GI5P_2932_MONOMER.
- AH2 + hydroxylamine <=> NH4(+) + H2O + an oxidized electron acceptor in the intracellular. ammonia:acceptor oxidoreductase (EC 1.7.99.1), encoded by MetaCyc_GI5P_1471_MONOMER or MetaCyc_GI5P_4697_MONOMER. KEGG R00284.
- AH2 + fumarate(2-) <=> succinate(2-) + an oxidized electron acceptor in the intracellular. succinate:acceptor oxidoreductase (EC 1.3.99.1), encoded by Amet_1348 or Amet_3009 or Amet_3460 or MetaCyc_GI5P_1373_MONOMER or MetaCyc_GI5P_3048_MONOMER. KEGG R00412.
- AH2 <=> an oxidized electron acceptor + H2 in the intracellular. hydrogen:(acceptor) oxidoreductase (EC 1.12.1.2, 1.12.2.1, 1.12.99.6), no gene assigned. KEGG R07182.
- 2 H(+) + AMP + HSO(3)(-) + an oxidized electron acceptor <=> AH2 + adenosine 5'-phosphosulfate in the intracellular. AMP,sulfite:acceptor oxidoreductase (adenosine-5'-phosphosulfate-forming) (EC 1.8.99.2), encoded by MetaCyc_GI5P_3548_MONOMER. KEGG R00860.
- 2 H(+) + ascorbate + an oxidized electron acceptor <=> AH2 + Ascorbate radical in the intracellular. MNXR62255_i, no gene assigned.
- H(+) + NADPH + an oxidized electron acceptor <=> AH2 + NADP(+) in the intracellular. NADPH:acceptor oxidoreductase (EC 1.6.99.1, 1.6.99.6), encoded by MetaCyc_GI5P_3706_MONOMER. KEGG R00282.
- H(+) + 2-acetyllactate + an oxidized electron acceptor <=> CO(2) + butane-2,3-dione + AH2 in the intracellular. MNXR63289_i, no gene assigned.
- 2 H2O + an oxidized electron acceptor <=> hydrogen peroxide + AH2 in the intracellular. donor:hydrogen-peroxide oxidoreductase (EC 1.11.1.16, 1.11.1.21, 1.11.1.7), encoded by MetaCyc_GI5P_1594_MONOMER. KEGG R03532.
- H2O + carbon monoxide + an oxidized electron acceptor <=> CO(2) + AH2 in the intracellular. MNXR58298_i (EC 1.2.99.2), encoded by MetaCyc_GI5P_1202_MONOMER or MetaCyc_GI5P_2060_MONOMER or MetaCyc_GI5P_3818_MONOMER.
- 3-oxo-23,24-bisnorchol-4-en-22-oyl-CoA + an oxidized electron acceptor <=> 3-oxo-23,24-bisnorchol-4,17(20)-dien-22-oyl-CoA + AH2 in the intracellular. MNXR62678_i (EC 1.3.99.-), no gene assigned.
- 3-oxo-23,24-bisnorchol-4,17(20)-dien-22-oyl-CoA + H2O <=> 3-oxo-23,24-bisnorchol-4-en-17-ol-22-oyl-CoA in the intracellular. MNXR22339_i (EC 4.2.1.-), no gene assigned.
- androstenedione + propanoyl-CoA <=> 3-oxo-23,24-bisnorchol-4-en-17-ol-22-oyl-CoA in the intracellular. MNXR62679_i (EC 2.3.1.-), no gene assigned.
- 2 H(+) + 2-iminoacetate + 5'-deoxyadenosine + L-methionine zwitterion + 4-methylphenol + an oxidized electron acceptor <=> S-adenosyl-L-methionine + AH2 + L-tyrosine zwitterion in the intracellular. MNXR57578_i (EC 4.1.99.19), encoded by MetaCyc_GI5P_4288_MONOMER.
- 3-oxochol-4-en-24-oyl-CoA + an oxidized electron acceptor <=> 3-oxochol-4,22-dien-24-oyl-CoA + AH2 in the intracellular. MNXR62673_i (EC 1.3.99.-), no gene assigned.
- 3-oxochol-4,22-dien-24-oyl-CoA + H2O <=> 22-hydroxy-3-oxochol-4-en-24-oyl-CoA in the intracellular. MNXR22323_i (EC 4.2.1.-), no gene assigned.
- H(+) + NADH(2-) + 3,22-dioxochol-4-en-24-oyl-CoA <=> NAD(+) + 22-hydroxy-3-oxochol-4-en-24-oyl-CoA in the intracellular. MNXR22324_i (EC 1.1.1.35), no gene assigned.
- CoA + 2-oxoglutarate + NAD(+) <=> NADH(2-) + CO(2) + succinyl-CoA(5-) in the intracellular. 2-Oxoglutarate dehydrogenase complex (EC 1.2.1.52, 1.2.4.2, 1.8.1.4, 2.3.1.61), encoded by Amet_1198 or Amet_1199 or Amet_1212 or Amet_1213 or Amet_1254 or Amet_2023 or Amet_2632 or Amet_2633 or Amet_2634 or Amet_2635 or Amet_4303 or Amet_4304 or Amet_4305 or Amet_4306. KEGG R08549.
- 2 H(+) + 2-oxoglutarate + Enzyme N6-(lipoyl)lysine <=> CO(2) + [Dihydrolipoyllysine-residue succinyltransferase] S-succinyldihydrolipoyllysine in the intracellular. 2-oxoglutarate:[dihydrolipoyllysine-residue succinyltransferase]-lipoyllysine 2-oxidoreductase (decarboxylating, acceptor-succinylating) (EC 1.2.4.2), encoded by Amet_1198 or Amet_1199 or Amet_1212 or Amet_1213 or Amet_1254 or Amet_2023 or Amet_2632 or Amet_2633 or Amet_2634 or Amet_2635 or Amet_4303 or Amet_4304 or Amet_4305 or Amet_4306. KEGG R01700.
- H(+) + formate <=> CO(2) + H2 in the intracellular. R09094, encoded by Amet_4098 or MetaCyc_GI5P_4152_MONOMER. KEGG R09094.
- NAD(+) + (2R,3S)-3-isopropylmalate(2-) <=> NADH(2-) + CO(2) + 4-methyl-2-oxopentanoate in the intracellular. RXN-13158.c (EC 1.1.1.85), encoded by Amet_3455 or MetaCyc_GI5P_3508_MONOMER. KEGG R10052.
- NADH(2-) + 3-ammonio-2-oxopropyl phosphate(1-) + CO(2) <=> 4-(phosphonooxy)-L-threonine + NAD(+) in the intracellular. 4-(phosphonooxy)threonine:NAD oxidoreductase (EC 1.1.1.262), encoded by MetaCyc_GI5P_245_MONOMER. KEGG R05837.
- 5 H(+) + NADH(2-) + L-glutamine residue <=> 4 H(+) + an ubiquinol + NAD(+) in the intracellular. MNXR62045_i (EC 1.6.5.3), encoded by MetaCyc_GI5P_655_MONOMER or MetaCyc_GI5P_656_MONOMER or MetaCyc_GI5P_3142_MONOMER or MetaCyc_GI5P_4156_MONOMER or MetaCyc_GI5P_4164_MONOMER or MetaCyc_GI5P_4207_MONOMER.
- 2 a reduced c-type cytochrome + L-glutamine residue <=> an ubiquinol + 2 ferricytochrome c in the intracellular. MNXR61449_i (EC 1.10.2.2), no gene assigned.
- L-glutamine residue + sn-glycerol 3-phosphate(2-) <=> an ubiquinol + glycerone phosphate in the intracellular. MNXR63900_i (EC 1.1.5.3), no gene assigned.
- (S)-dihydroorotate + L-glutamine residue <=> an ubiquinol + orotate in the intracellular. MNXR63948_i (EC 1.3.5.2, 1.3.99.11), no gene assigned.
- ethanol + L-glutamine residue <=> an ubiquinol + acetaldehyde in the intracellular. MNXR62271_i (EC 1.1.5.5), encoded by MetaCyc_GI5P_571_MONOMER or MetaCyc_GI5P_607_MONOMER or MetaCyc_GI5P_697_MONOMER or MetaCyc_GI5P_4321_MONOMER.
- nitrite + H2O + L-glutamine residue <=> an ubiquinol + nitrate in the intracellular. MNXR63940_i (EC 1.7.99.4), encoded by MetaCyc_GI5P_4783_MONOMER.
- H(+) + NADH(2-) + L-glutamine residue <=> an ubiquinol + NAD(+) in the intracellular. MNXR63912_i (EC 1.6.5.3, 1.6.5.9), encoded by MetaCyc_GI5P_656_MONOMER.
- H(+) + NADH(2-) + 3-methylthiopropanal <=> 3-methylthiopropanol + NAD(+) in the intracellular. MNXR22914_i (EC 1.1.1.1), encoded by MetaCyc_GI5P_571_MONOMER or MetaCyc_GI5P_607_MONOMER or MetaCyc_GI5P_697_MONOMER or MetaCyc_GI5P_4321_MONOMER.
- H(+) + NADH(2-) + ketone <=> a secondary alcohol + NAD(+) in the intracellular. Secondary_alcohol:NAD+ oxidoreductase (EC 1.1.1.1, 1.1.1.-), encoded by MetaCyc_GI5P_571_MONOMER or MetaCyc_GI5P_607_MONOMER or MetaCyc_GI5P_697_MONOMER or MetaCyc_GI5P_4321_MONOMER or MetaCyc_GI5P_4690_MONOMER. KEGG R00624.
- H(+) + NADH(2-) + 3-dehydrocholate <=> cholate + NAD(+) in the intracellular. MNXR21502_i (EC 1.1.1.-), no gene assigned.
- H(+) + 3alpha,7alpha-dihydroxy-12-oxo-5beta-cholanate + NADPH <=> cholate + NADP(+) in the intracellular. 3alpha,7alpha,12alpha-trihydroxy-5beta-cholanate:NADP+ 12-oxidoreductase (EC 1.1.1.176), no gene assigned. KEGG R02793.
- H(+) + NADH(2-) + 3alpha,12alpha-dihydroxy-7-oxo-5beta-cholanate <=> cholate + NAD(+) in the intracellular. 3alpha,7alpha,12alpha-Trihydroxy-5beta-cholanate:NAD+ 7-oxidoreductase (EC 1.1.1.159), encoded by MetaCyc_GI5P_2800_MONOMER. KEGG R02792.
- H(+) + NADH(2-) + 3-methoxy-4-hydroxyphenylglycolaldehyde <=> 3-methoxy-4-hydroxyphenylglycol + NAD(+) in the intracellular. MNXR21100_i (EC 1.1.1.1), encoded by MetaCyc_GI5P_571_MONOMER or MetaCyc_GI5P_607_MONOMER or MetaCyc_GI5P_697_MONOMER or MetaCyc_GI5P_4321_MONOMER.
- 2 H(+) + NADH(2-) + sirohydrochlorin <=> H(+) + precorrin-2(7-) + NAD(+) in the intracellular. MNXR61936_i (EC 1.3.1.76), encoded by MetaCyc_GI5P_76_MONOMER.
- H(+) + precorrin-3A(7-) + S-adenosyl-L-homocysteine <=> S-adenosyl-L-methionine + precorrin-2(7-) in the intracellular. MNXR4115_i (EC 2.1.1.130), encoded by MetaCyc_GI5P_90_MONOMER.
- S-adenosyl-L-homocysteine + precorrin-2(7-) <=> S-adenosyl-L-methionine + precorrin-1(8-) in the intracellular. MNXR6043_i (EC 2.1.1.107), encoded by MetaCyc_GI5P_108_MONOMER.
- H(+) + S-adenosyl-L-homocysteine + precorrin-1(8-) <=> S-adenosyl-L-methionine + uroporphyrinogen III(8-) in the intracellular. S-adenosyl-L-methionine:uroporphyrinogen-III C-methyltransferase (EC 2.1.1.107), encoded by MetaCyc_GI5P_36_MONOMER or MetaCyc_GI5P_72_MONOMER or MetaCyc_GI5P_76_MONOMER or MetaCyc_GI5P_3600_MONOMER or MetaCyc_GI5P_4847_MONOMER. KEGG R07237.
- S-adenosyl-L-methionine + a reduced flavodoxin + a [formate C acetyltransferase]-glycine <=> a [formate C acetyltransferase]-glycin -2-yl radical + a flavodoxin semiquinone + 5'-deoxyadenosine + L-methionine zwitterion in the intracellular. MNXR49917_i (EC 1.97.1.4), encoded by MetaCyc_GI5P_524_MONOMER or MetaCyc_GI5P_600_MONOMER or MetaCyc_GI5P_2031_MONOMER or MetaCyc_GI5P_2254_MONOMER or MetaCyc_GI5P_3889_MONOMER.
- S-adenosyl-L-methionine + an inactive ribonucleoside triphosphate reductase <=> an active ribonucleoside triphosphate reductase + 5'-deoxyadenosine + L-methionine zwitterion in the intracellular. MNXR20781_i (EC 1.97.1.-), encoded by MetaCyc_GI5P_1413_MONOMER.
- H(+) + biotin + 2 5'-deoxyadenosine + 2 L-methionine zwitterion + an unsulfurated sulfur acceptor <=> dethiobiotin(1-) + 2 S-adenosyl-L-methionine + S-sulfanyl-[acceptor] in the intracellular. MNXR49040_i (EC 2.8.1.6), encoded by MetaCyc_GI5P_3293_MONOMER.
- an L-cysteine desulfurase + S-sulfanyl-[acceptor] <=> an [L-cysteine desulfurase]-S-sulfanyl-L-cysteine + a sulfur acceptor in the intracellular. MNXR49618_i, encoded by MetaCyc_GI5P_1882_MONOMER or MetaCyc_GI5P_2055_MONOMER or MetaCyc_GI5P_4928_MONOMER or MetaCyc_GI5P_1370_MONOMER.
- AMP + an L-cysteine desulfurase + a thiocarboxy-adenylated-[ThiS-Protein] <=> an [L-cysteine desulfurase]-S-sulfanyl-L-cysteine + a carboxy-adenylated-[ThiS sulfur-carrier protein] in the intracellular. MNXR22265_i, no gene assigned.
- L-cysteine zwitterion + an L-cysteine desulfurase <=> L-alanine zwitterion + an [L-cysteine desulfurase]-S-sulfanyl-L-cysteine in the intracellular. MNXR24160_i (EC 2.8.1.7), encoded by MetaCyc_GI5P_1882_MONOMER or MetaCyc_GI5P_2055_MONOMER or MetaCyc_GI5P_4928_MONOMER or MetaCyc_GI5P_1370_MONOMER.
- H(+) + L-cysteine zwitterion + a sulfur acceptor <=> L-alanine zwitterion + S-sulfanyl-[acceptor] in the intracellular. MNXR62633_i (EC 2.8.1.7), encoded by MetaCyc_GI5P_1882_MONOMER or MetaCyc_GI5P_2055_MONOMER or MetaCyc_GI5P_4928_MONOMER or MetaCyc_GI5P_1370_MONOMER.
- L-cysteine zwitterion + a [ThiI sulfur-carrier protein]-L-cysteine <=> a [ThiI sulfur-carrier protein]-S-sulfanylcysteine + L-alanine zwitterion in the intracellular. MNXR49832_i (EC 2.8.1.7), encoded by MetaCyc_GI5P_1882_MONOMER or MetaCyc_GI5P_2055_MONOMER or MetaCyc_GI5P_4928_MONOMER or MetaCyc_GI5P_1370_MONOMER.
- a ThiI sulfur-carrier protein + AMP + a thiocarboxy-adenylated-[ThiS-Protein] <=> a [ThiI sulfur-carrier protein]-S-sulfanylcysteine + a carboxy-adenylated-[ThiS sulfur-carrier protein] in the intracellular. MNXR24016_i, no gene assigned.
- precorrin-7: C44H52N4O14 + S-adenosyl-L-methionine <=> precorrin-8X(7-) + S-adenosyl-L-homocysteine + 2 H(+) in the intracellular. RXN-13826, encoded by MetaCyc_GI5P_88_MONOMER or MetaCyc_GI5P_89_MONOMER.
- precorrin-6B + S-adenosyl-L-methionine <=> precorrin-7: C44H52N4O14 + S-adenosyl-L-homocysteine + CO(2) + 3 H(+) in the intracellular. RXN-13824, encoded by MetaCyc_GI5P_88_MONOMER or MetaCyc_GI5P_89_MONOMER.
- 2 H(+) + S-adenosyl-L-homocysteine + cobalt-precorrin-6A <=> S-adenosyl-L-methionine + cobalt-precorrin-5B in the intracellular. MNXR9218_i (EC 2.1.1.195), encoded by MetaCyc_GI5P_87_MONOMER.
- H2O + cobalt-precorrin-5A <=> H(+) + cobalt-precorrin-5B + acetaldehyde in the intracellular. MNXR9226_i (EC 3.7.1.12), encoded by MetaCyc_GI5P_92_MONOMER.
- 2 H2O + acetaldehyde <=> hydrogen peroxide + ethanol in the intracellular. MNXR1047_i (EC 1.11.1.6), encoded by MetaCyc_GI5P_1594_MONOMER or MetaCyc_GI5P_528_MONOMER or MetaCyc_GI5P_3334_MONOMER or MetaCyc_GI5P_3988_MONOMER.
- nitroethane + dioxygen <=> nitrite + acetaldehyde + MNXM9214_i in the intracellular. MNXR19333_i (EC 1.13.12.16), encoded by MetaCyc_GI5P_2802_MONOMER or MetaCyc_GI5P_4804_MONOMER.
- H(+) + NADH(2-) + acetyl-CoA(4-) + acetaldehyde <=> CoA + acetoin + NAD(+) in the intracellular. acetyl-CoA:acetoin O-acetyltransferase (EC 2.3.1.190), no gene assigned. KEGG R09524.
- H(+) + NADH(2-) + 17alpha-hydroxypregn-5-ene-3,20-dione <=> 17alpha-hydroxypregnenolone + NAD(+) in the intracellular. MNXR11285_i (EC 1.1.1.145), encoded by MetaCyc_GI5P_221_MONOMER.
- 5,6,7,8-tetrahydrobiopterin + NAD(+) <=> H(+) + NADH(2-) + 7,8-dihydrobiopterin in the intracellular. MNXR37719_i (EC 1.5.1.-), no gene assigned.
- 4a-hydroxytetrahydrobiopterin <=> H2O + 7,8-dihydrobiopterin in the intracellular. MNXR37718_i (EC 4.2.1.96), encoded by MetaCyc_GI5P_4320_MONOMER.
- NADH(2-) + H2O <=> (6S)-6beta-hydroxy-1,4,5,6-tetrahydronicotinamide adenine dinucleotide in the intracellular. MNXR22348_i, no gene assigned.
- NADH(2-) + H2O <=> (6R)-6beta-hydroxy-1,4,5,6-tetrahydronicotinamide adenine dinucleotide in the intracellular. MNXR22349_i, no gene assigned.
- H(+) + NADH(2-) + acetoacetyl-CoA <=> (S)-3-hydroxybutanoyl-CoA(4-) + NAD(+) in the intracellular. MNXR62429_i (EC 1.1.1.35), encoded by MetaCyc_GI5P_4657_MONOMER.
- H(+) + NADPH + acetoacetyl-CoA <=> (S)-3-hydroxybutanoyl-CoA(4-) + NADP(+) in the intracellular. MNXR61626_i (EC 1.1.1.157), encoded by MetaCyc_GI5P_4657_MONOMER.
- H(+) + a quinone + NADPH <=> a quinol + NADP(+) in the intracellular. NADPH:quinone oxidoreductase (EC 1.6.5.10, 1.6.5.2), encoded by MetaCyc_GI5P_1727_MONOMER or MetaCyc_GI5P_3706_MONOMER. KEGG R07359.
- H(+) + 3alpha,12alpha-dihydroxy-7-oxo-5beta-cholanate + NADPH <=> 7-epicholate + NADP(+) in the intracellular. MNXR9994_i (EC 1.1.1.201), no gene assigned.
- H(+) + 3alpha,7alpha-dihydroxy-12-oxo-5beta-cholanate + NADPH <=> 3alpha,7alpha,12beta-trihydroxy-5beta-cholanate + NADP(+) in the intracellular. 12beta-hydroxysteroid:NADP+ 12-oxidoreductase (EC 1.1.1.238), no gene assigned. KEGG R03495.
- H(+) + plastoquinone-9 + NADPH <=> plastoquinol-9 + NADP(+) in the intracellular. MNXR62581_i (EC 1.6.5.2), no gene assigned.
- H(+) + a cis,cis-delta11,23-3-oxo-C42:2-[acp] + NADPH <=> a cis,cis-delta11,23-3-hydroxyC42:2-[acp] + NADP(+) in the intracellular. MNXR64075_i (EC 1.1.1.100), encoded by MetaCyc_GI5P_2800_MONOMER or MetaCyc_GI5P_4768_MONOMER.
- (S)-2,3,4,5-tetrahydrodipicolinate(2-) + NADP(+) + H2O <=> (4S)-4-hydroxy-2,3,4,5-tetrahydro-(2S)-dipicolinate + NADPH + H(+) in the intracellular. RXN-14014, encoded by MetaCyc_GI5P_2412_MONOMER.
- H(+) + NADPH + a 3-oxo-dodecanoyl-[acp] <=> a (R)-3-hydroxydodecanoyl-[acp] + NADP(+) in the intracellular. MNXR23874_i (EC 1.1.1.100), encoded by MetaCyc_GI5P_2800_MONOMER or MetaCyc_GI5P_4768_MONOMER.
- H2O + a trans dodec-2-enoyl-[acp] <=> a (R)-3-hydroxydodecanoyl-[acp] in the intracellular. MNXR23875_i (EC 4.2.1.59), no gene assigned.
- H(+) + a cis,cis-delta5,17-3-oxo-C36:2-[acp] + NADPH <=> a cis,cis-delta5,17-3-hydroxyC36:2[acp] + NADP(+) in the intracellular. MNXR64058_i (EC 1.1.1.100), encoded by MetaCyc_GI5P_2800_MONOMER or MetaCyc_GI5P_4768_MONOMER.